One subsystem of Path2Models BMID000000141447, a genome-scale metabolic model of Clostridium acetobutylicum (strain ATCC 824 / DSM 792 / JCM 1419 / LMG 5710 / VKM B-1787): 43 reactions and 15 genes.
The model assigns no subsystems; reactions are grouped by the KEGG pathway of their KEGG reaction, so a group may be only a fragment of its pathway. Arrows are two-way because the pipeline did not curate directions.

1. Hexadecanoyl-[acyl-carrier protein]:malonyl-CoA C-acyltransferase(decarboxylating, oxoacyl- and enoyl-reducing), EC 1.3.1.9, 2.3.1.86
   H(+) + NADH(2-) + trans-Hexadec-2-enoyl-[acp] <=> NAD(+) + palmitoyl-[acyl-carrier protein]  (intracellular)
   Genes: CA_C3576
   KEGG R04969

2. R07762, EC 2.3.1.179, 2.3.1.199, 2.3.1.41
   CO(2) + 3-Oxostearoyl-[acp] + holo-[acyl-carrier protein] <=> carboxyacetyl-[acyl-carrier protein] + palmitoyl-[acyl-carrier protein]  (intracellular)
   Genes: CA_C2008 or CA_C3573 or CA_P0088
   KEGG R07762

3. Hexadecanoyl-[acyl-carrier protein:malonyl-CoA C-acyltransferase(decarboxylating, oxoacyl- and enoyl-reducing and thioester-hydrolysing), EC 1.3.1.10, 2.3.1.85
   H(+) + trans-Hexadec-2-enoyl-[acp] + NADPH <=> NADP(+) + palmitoyl-[acyl-carrier protein]  (intracellular)
   Genes: CA_C3576
   KEGG R04970

4. R07763, EC 1.1.1.100
   H(+) + 3-Oxostearoyl-[acp] + NADPH <=> 3-Hydroxyoctadecanoyl-[acp] + NADP(+)  (intracellular)
   Genes: CA_C2626 or CA_C3462 or CA_C3574
   KEGG R07763

5. R07764, EC 4.2.1.134
   H2O + (2E)-Octadecenoyl-[acp] <=> 3-Hydroxyoctadecanoyl-[acp]  (intracellular)
   Genes: CA_C3571
   KEGG R07764

6. (3R)-3-Hydroxypalmitoyl-[acyl-carrier-protein]:NADP+ oxidoreductase, EC 1.1.1.100, 2.3.1.85, 2.3.1.86
   H(+) + 3-oxopalmitoyl-[acyl-carrier protein] + NADPH <=> (3R)-3-Hydroxypalmitoyl-[acyl-carrier protein] + NADP(+)  (intracellular)
   Genes: CA_C2626 or CA_C3462 or CA_C3574
   KEGG R04543

7. (3R)-3-Hydroxypalmitoyl-[acyl-carrier-protein] hydro-lyase, EC 2.3.1.85, 2.3.1.86, 4.2.1.59, 4.2.1.61
   H2O + trans-Hexadec-2-enoyl-[acp] <=> (3R)-3-Hydroxypalmitoyl-[acyl-carrier protein]  (intracellular)
   Genes: CA_C3571
   KEGG R04544

8. (3R)-3-Hydroxytetradecanoyl-[acyl-carrier-protein]:NADP+ oxidoreductase, EC 1.1.1.100, 2.3.1.85, 2.3.1.86
   H(+) + 3-Oxotetradecanoyl-[acp] + NADPH <=> (3R)-3-Hydroxytetradecanoyl-[acyl-carrier protein] + NADP(+)  (intracellular)
   Genes: CA_C2626 or CA_C3462 or CA_C3574
   KEGG R04566

9. (3R)-3-Hydroxypalmitoyl-[acyl-carrier-protein] hydro-lyase, EC 2.3.1.85, 2.3.1.86, 4.2.1.59, 4.2.1.61
   H2O + trans-Tetradec-2-enoyl-[acp] <=> (3R)-3-Hydroxytetradecanoyl-[acyl-carrier protein]  (intracellular)
   Genes: CA_C3571
   KEGG R04568

10. (3R)-3-Hydroxydodecanoyl-[acyl-carrier-protein]:NADP+ oxidoreductase, EC 1.1.1.100, 2.3.1.85, 2.3.1.86
   H(+) + 3-Oxododecanoyl-[acp] + NADPH <=> (R)-3-Hydroxydodecanoyl-[acp] + NADP(+)  (intracellular)
   Genes: CA_C2626 or CA_C3462 or CA_C3574
   KEGG R04964

11. (3R)-3-Hydroxybutanoyl-[acyl-carrier-protein] hydro-lyase, EC 2.3.1.85, 2.3.1.86, 4.2.1.58, 4.2.1.59, 4.2.1.60, 4.2.1.61
   H2O + trans-Dodec-2-enoyl-[acp] <=> (R)-3-Hydroxydodecanoyl-[acp]  (intracellular)
   Genes: CA_C3571
   KEGG R04965

12. (3R)-3-Hydroxydecanoyl-[acyl-carrier-protein]:NADP+ oxidoreductase, EC 1.1.1.100, 2.3.1.85, 2.3.1.86
   H(+) + 3-Oxodecanoyl-[acp] + NADPH <=> (3R)-3-Hydroxydecanoyl-[acyl-carrier protein] + NADP(+)  (intracellular)
   Genes: CA_C2626 or CA_C3462 or CA_C3574
   KEGG R04534

13. (3R)-3-Hydroxybutanoyl-[acyl-carrier-protein] hydro-lyase, EC 2.3.1.85, 2.3.1.86, 4.2.1.58, 4.2.1.59, 4.2.1.60, 4.2.1.61
   H2O + trans-Dec-2-enoyl-[acp] <=> (3R)-3-Hydroxydecanoyl-[acyl-carrier protein]  (intracellular)
   Genes: CA_C3571
   KEGG R04535

14. (3R)-3-Hydroxyoctanoyl-[acyl-carrier-protein]:NADP+ oxidoreductase, EC 1.1.1.100, 2.3.1.85, 2.3.1.86
   H(+) + 3-Oxooctanoyl-[acp] + NADPH <=> (3R)-3-Hydroxyoctanoyl-[acyl-carrier protein] + NADP(+)  (intracellular)
   Genes: CA_C2626 or CA_C3462 or CA_C3574
   KEGG R04536

15. (3R)-3-Hydroxybutanoyl-[acyl-carrier-protein] hydro-lyase, EC 2.3.1.85, 2.3.1.86, 4.2.1.58, 4.2.1.59, 4.2.1.61
   H2O + trans-Oct-2-enoyl-[acp] <=> (3R)-3-Hydroxyoctanoyl-[acyl-carrier protein]  (intracellular)
   Genes: CA_C3571
   KEGG R04537

16. (3R)-3-Hydroxyhexanoyl-[acyl-carrier-protein]:NADP+ oxidoreductase, EC 1.1.1.100, 2.3.1.85, 2.3.1.86
   H(+) + 3-Oxohexanoyl-[acp] + NADPH <=> (R)-3-Hydroxyhexanoyl-[acp] + NADP(+)  (intracellular)
   Genes: CA_C2626 or CA_C3462 or CA_C3574
   KEGG R04953

17. (3R)-3-Hydroxybutanoyl-[acyl-carrier-protein] hydro-lyase, EC 2.3.1.85, 2.3.1.86, 4.2.1.58, 4.2.1.59
   H2O + trans-Hex-2-enoyl-[acp] <=> (R)-3-Hydroxyhexanoyl-[acp]  (intracellular)
   Genes: CA_C3571
   KEGG R04954

18. (3R)-3-Hydroxybutanoyl-[acyl-carrier protein]:NADP+ oxidoreductase, EC 1.1.1.100, 2.3.1.85, 2.3.1.86
   H(+) + acetoacetyl-[acyl-carrier protein] + NADPH <=> NADP(+) + (3R)-3-Hydroxybutanoyl-[acyl-carrier protein]  (intracellular)
   Genes: CA_C2626 or CA_C3462 or CA_C3574
   KEGG R04533

19. (3R)-3-Hydroxybutanoyl-[acyl-carrier-protein] hydro-lyase, EC 4.2.1.58, 4.2.1.59
   H2O + But-2-enoyl-[acyl-carrier protein] <=> (3R)-3-Hydroxybutanoyl-[acyl-carrier protein]  (intracellular)
   Genes: CA_C3571
   KEGG R04428

20. Tetradecanoyl-[acyl-carrier protein]:malonyl-CoA C-acyltransferase(decarboxylating, oxoacyl- and enoyl-reducing and thioester-hydrolysing), EC 1.3.1.10, 2.3.1.85
   H(+) + trans-Tetradec-2-enoyl-[acp] + NADPH <=> NADP(+) + myristoyl-[acyl-carrier protein]  (intracellular)
   Genes: CA_C3576
   KEGG R04967

21. Tetradecanoyl-[acyl-carrier protein]:malonyl-CoA C-acyltransferase(decarboxylating, oxoacyl- and enoyl-reducing), EC 1.3.1.9, 2.3.1.86
   H(+) + NADH(2-) + trans-Tetradec-2-enoyl-[acp] <=> myristoyl-[acyl-carrier protein] + NAD(+)  (intracellular)
   Genes: CA_C3576
   KEGG R04966

22. Tetradecanoyl-[acyl-carrier protein]:malonyl-[acyl-carrier-protein] C-acyltransferase (decarboxylating), EC 2.3.1.179, 2.3.1.180, 2.3.1.41, 2.3.1.85, 2.3.1.86
   CO(2) + 3-oxopalmitoyl-[acyl-carrier protein] + holo-[acyl-carrier protein] <=> carboxyacetyl-[acyl-carrier protein] + myristoyl-[acyl-carrier protein]  (intracellular)
   Genes: CA_C2008 or CA_C3573 or CA_P0088
   KEGG R04968

23. Acyl-[acyl-carrier-protein]:malonyl-[acyl-carrier-protein] C-acyltransferase (decarboxylating), EC 2.3.1.179, 2.3.1.180, 2.3.1.41, 2.3.1.85, 2.3.1.86
   acetyl-[acyl-carrier protein] + carboxyacetyl-[acyl-carrier protein] <=> acetoacetyl-[acyl-carrier protein] + CO(2) + holo-[acyl-carrier protein]  (intracellular)
   Genes: CA_C0814 or CA_C3578 or CA_C2008 or CA_C3573 or CA_P0088
   KEGG R04355

24. acetyl-CoA:[acyl-carrier-protein] S-acetyltransferase, EC 2.3.1.179, 2.3.1.180, 2.3.1.38, 2.3.1.41, 2.3.1.85, 2.3.1.86
   CoA + acetyl-[acyl-carrier protein] <=> acetyl-CoA(4-) + holo-[acyl-carrier protein]  (intracellular)
   Genes: CA_C0814 or CA_C3578
   KEGG R01624

25. dodecanoyl-[acyl-carrier-protein]:malonyl-[acyl-carrier-protein] C-acyltransferase (decarboxylating), EC 2.3.1.179, 2.3.1.180, 2.3.1.41, 2.3.1.85, 2.3.1.86
   CO(2) + 3-Oxotetradecanoyl-[acp] + holo-[acyl-carrier protein] <=> carboxyacetyl-[acyl-carrier protein] + a dodecanoyl-[acp]  (intracellular)
   Genes: CA_C2008 or CA_C3573 or CA_P0088
   KEGG R04726

26. Dodecanoyl-[acyl-carrier protein]:malonyl-CoA C-acyltransferase(decarboxylating, oxoacyl- and enoyl-reducing), EC 1.3.1.9, 2.3.1.86
   H(+) + NADH(2-) + trans-Dodec-2-enoyl-[acp] <=> a dodecanoyl-[acp] + NAD(+)  (intracellular)
   Genes: CA_C3576
   KEGG R04724

27. Dodecanoyl-[acyl-carrier protein]: malonyl-CoA C-acyltransferase(decarboxylating, oxoacyl- and enoyl-reducing and thioester-hydrolysing), EC 1.3.1.10, 2.3.1.85
   H(+) + trans-Dodec-2-enoyl-[acp] + NADPH <=> NADP(+) + a dodecanoyl-[acp]  (intracellular)
   Genes: CA_C3576
   KEGG R04725

28. Dodecanoyl-[acyl-carrier-protein] hydrolase, EC 3.1.2.14, 3.1.2.21
   H2O + a dodecanoyl-[acp] <=> H(+) + laurate + holo-[acyl-carrier protein]  (intracellular)
   KEGG R04014

29. Decanoyl-[acyl-carrier protein]:malonyl-[acyl-carrier-protein] C-acyltransferase (decarboxylating), EC 2.3.1.179, 2.3.1.180, 2.3.1.41, 2.3.1.85, 2.3.1.86
   CO(2) + 3-Oxododecanoyl-[acp] + holo-[acyl-carrier protein] <=> decanoyl-[acyl-carrier protein] + carboxyacetyl-[acyl-carrier protein]  (intracellular)
   Genes: CA_C2008 or CA_C3573 or CA_P0088
   KEGG R04963

30. Decanoyl-[acyl-carrier protein]:malonyl-CoA C-acyltransferase(decarboxylating, oxoacyl- and enoyl-reducing), EC 1.3.1.9, 2.3.1.86
   H(+) + NADH(2-) + trans-Dec-2-enoyl-[acp] <=> decanoyl-[acyl-carrier protein] + NAD(+)  (intracellular)
   Genes: CA_C3576
   KEGG R04961

31. Decanoyl-[acyl-carrier protein]:malonyl-CoA C-acyltransferase(decarboxylating, oxoacyl- and enoyl-reducing and thioester-hydrolysing), EC 1.3.1.10, 2.3.1.85
   H(+) + trans-Dec-2-enoyl-[acp] + NADPH <=> decanoyl-[acyl-carrier protein] + NADP(+)  (intracellular)
   Genes: CA_C3576
   KEGG R04962

32. Octanoyl-[acyl-carrier protein]:malonyl-CoA C-acyltransferase(decarboxylating, oxoacyl- and enoyl-reducing and thioester-hydrolysing), EC 1.3.1.10, 2.3.1.85
   H(+) + trans-Oct-2-enoyl-[acp] + NADPH <=> NADP(+) + octanoyl-[acyl-carrier protein]  (intracellular)
   Genes: CA_C3576
   KEGG R04959

33. Hexanoyl-[acyl-carrier protein]:oxoacyl- and enoyl-reducing and thioester-hydrolysing), EC 1.3.1.10, 2.3.1.85
   H(+) + trans-Hex-2-enoyl-[acp] + NADPH <=> Hexanoyl-[acp] + NADP(+)  (intracellular)
   Genes: CA_C3576
   KEGG R04956

34. Hexanoyl-[acyl-carrier protein]:malonyl-CoA C-acyltransferase(decarboxylating, oxoacyl- and enoyl-reducing), EC 1.3.1.9, 2.3.1.86
   H(+) + NADH(2-) + trans-Hex-2-enoyl-[acp] <=> Hexanoyl-[acp] + NAD(+)  (intracellular)
   Genes: CA_C3576
   KEGG R04955

35. hexanoyl-[acyl-carrier protein]:malonyl-[acyl-carrier-protein] C-acyltransferase (decarboxylating), EC 2.3.1.179, 2.3.1.180, 2.3.1.41, 2.3.1.85, 2.3.1.86
   CO(2) + 3-Oxooctanoyl-[acp] + holo-[acyl-carrier protein] <=> carboxyacetyl-[acyl-carrier protein] + Hexanoyl-[acp]  (intracellular)
   Genes: CA_C2008 or CA_C3573 or CA_P0088
   KEGG R04957

36. Octanoyl-[acyl-carrier protein]:malonyl-[acyl-carrier-protein] C-acyltransferase (decarboxylating), EC 2.3.1.179, 2.3.1.180, 2.3.1.41, 2.3.1.85, 2.3.1.86
   CO(2) + 3-Oxodecanoyl-[acp] + holo-[acyl-carrier protein] <=> carboxyacetyl-[acyl-carrier protein] + octanoyl-[acyl-carrier protein]  (intracellular)
   Genes: CA_C2008 or CA_C3573 or CA_P0088
   KEGG R04960

37. butyryl-[acyl-carrier protein]:malonyl-[acyl-carrier-protein] C-acyltransferase (decarboxylating), EC 2.3.1.179, 2.3.1.180, 2.3.1.41, 2.3.1.85, 2.3.1.86
   CO(2) + 3-Oxohexanoyl-[acp] + holo-[acyl-carrier protein] <=> carboxyacetyl-[acyl-carrier protein] + Butyryl-[acp]  (intracellular)
   Genes: CA_C2008 or CA_C3573 or CA_P0088
   KEGG R04952

38. Butyryl-[acyl-carrier protein]:malonyl-CoA C-acyltransferase(decarboxylating, oxoacyl- and enoyl-reducing), EC 1.3.1.9, 2.3.1.86
   H(+) + NADH(2-) + But-2-enoyl-[acyl-carrier protein] <=> Butyryl-[acp] + NAD(+)  (intracellular)
   Genes: CA_C3576
   KEGG R04429

39. Butyryl-[acyl-carrier protein]:malonyl-CoA C-acyltransferase(decarboxylating, oxoacyl- and enoyl-reducing and thioester-hydrolysing), EC 1.3.1.10
   H(+) + But-2-enoyl-[acyl-carrier protein] + NADPH <=> Butyryl-[acp] + NADP(+)  (intracellular)
   Genes: CA_C3576
   KEGG R04430

40. Octanoyl-[acyl-carrier protein]:malonyl-CoA C-acyltransferase(decarboxylating, oxoacyl- and enoyl-reducing), EC 1.3.1.9, 2.3.1.86
   H(+) + NADH(2-) + trans-Oct-2-enoyl-[acp] <=> NAD(+) + octanoyl-[acyl-carrier protein]  (intracellular)
   Genes: CA_C3576
   KEGG R04958

41. R07765, EC 1.3.1.93
   H(+) + NADH(2-) + (2E)-Octadecenoyl-[acp] <=> Octadecanoyl-[acyl-carrier protein] + NAD(+)  (intracellular)
   Genes: CA_C3576
   KEGG R07765

42. Malonyl-CoA:[acyl-carrier-protein] S-malonyltransferase, EC 2.3.1.0, 2.3.1.39, 2.3.1.85, 2.3.1.86
   CoA + carboxyacetyl-[acyl-carrier protein] <=> malonyl-CoA(5-) + holo-[acyl-carrier protein]  (intracellular)
   Genes: CA_C3575
   KEGG R01626

43. Acetyl-CoA:carbon-dioxide ligase (ADP-forming), EC 6.4.1.2
   H(+) + malonyl-CoA(5-) + ADP + phosphate <=> acetyl-CoA(4-) + ATP + bicarbonate  (intracellular)
   Genes: CA_C3568 or CA_C3569 or CA_C3570 or CA_C3572
   KEGG R00742

Subsystem: Fatty acid biosynthesis